# Cardiolipin Biosynthesis CL(a-13:0/a-25:0/a-15:0/a-13:0)[rac] (SMP0371363)

Organism: Homo sapiens
Category: Metabolite Pathway / Metabolic

## Summary
Cardiolipin (CL) is an important component of the inner mitochondrial membrane where it constitutes about 20% of the total lipid composition. It is essential for the optimal function of numerous enzymes that are involved in mitochondrial energy metabolism (Wikipedia). Cardiolipin biosynthesis occurs mainly in the mitochondria, but there also exists an alternative synthesis route for CDP-diacylglycerol that takes place in the endoplasmic reticulum. This second route may supplement this pathway. All membrane-localized enzymes are coloured dark green in the image. First, dihydroxyacetone phosphate (or glycerone phosphate) from glycolysis is used by the cytosolic enzyme glycerol-3-phosphate dehydrogenase [NAD(+)] to synthesize sn-glycerol 3-phosphate. Second, the mitochondrial outer membrane enzyme glycerol-3-phosphate acyltransferase esterifies an acyl-group to the sn-1 position of sn-glycerol 3-phosphate to form 1-acyl-sn-glycerol 3-phosphate (lysophosphatidic acid or LPA). Third, the enzyme 1-acyl-sn-glycerol-3-phosphate acyltransferase converts LPA into phosphatidic acid (PA or 1,2-diacyl-sn-glycerol 3-phosphate) by esterifying an acyl-group to the sn-2 position of the glycerol backbone. PA is then transferred to the inner mitochondrial membrane to continue cardiolipin synthesis. Fourth, magnesium-dependent phosphatidate cytidylyltransferase catalyzes the conversion of PA into CDP-diacylglycerol. Fifth, CDP-diacylglycerol--glycerol-3-phosphate 3-phosphatidyltransferase synthesizes phosphatidylglycerophosphate (PGP). Sixth, phosphatidylglycerophosphatase and protein-tyrosine phosphatase dephosphorylates PGP to form phosphatidylglycerol (PG). Last, cardiolipin synthase catalyzes the synthesis of cardiolipin by transferring a phosphatidyl group from a second CDP-diacylglycerol to PG. It requires a divalent metal cation cofactor.

## Reactions among these elements
1. Dihydroxyacetone phosphate + NADH => Glycerol 3-phosphate + NAD; enzyme: Glycerol-3-phosphate dehydrogenase [NAD(+)], cytoplasmic (GPD1)
2. Anteisotridecanoyl-CoA + Glycerol 3-phosphate => Coenzyme A + LysoPA(a-13:0/0:0); enzyme: Glycerol-3-phosphate acyltransferase (GPAM)
3. LysoPA(a-13:0/0:0) + Anteisopentacosanoyl-CoA => PA(a-13:0/a-25:0) + Coenzyme A; enzyme: 1-Acyl-sn-glycerol-3-phosphate acyltransferase epsilon (AGPAT5)
4. Cytidine triphosphate + PA(a-13:0/a-25:0) => Pyrophosphate + CDP-DG(a-13:0/a-25:0); enzyme: Phosphatidate cytidylyltransferase 2 (CDS2)
5. CDP-DG(a-13:0/a-25:0) + Glycerol 3-phosphate => PGP(a-13:0/a-25:0) + Cytidine monophosphate; enzyme: CDP-diacylglycerol--glycerol-3-phosphate 3-phosphatidyltransferase, mitochondrial (PGS1)

## Proteins
Glycerol-3-phosphate dehydrogenase [NAD(+)], cytoplasmic (GPD1, P21695); 1-Acyl-sn-glycerol-3-phosphate acyltransferase epsilon (AGPAT5, Q9NUQ2); Phosphatidate cytidylyltransferase 2 (CDS2, O95674); CDP-diacylglycerol--glycerol-3-phosphate 3-phosphatidyltransferase, mitochondrial (PGS1, Q32NB8); Phosphatidylglycerophosphatase and protein-tyrosine phosphatase 1 (PTPMT1, Q8WUK0); Cardiolipin synthase (CRLS1, Q9UJA2); Glycerol-3-phosphate acyltransferase

## Genes in the diagram
GPAM

## Metabolites
Anteisopentacosanoyl-CoA; Anteisotridecanoyl-CoA; CDP-DG(a-13:0/a-25:0); CDP-DG(a-15:0/a-13:0); Coenzyme A; Cytidine monophosphate; Cytidine triphosphate; Dihydroxyacetone phosphate; Glycerol 3-phosphate; Hydrogen Ion; LysoPA(a-13:0/0:0); NAD; NADH; PA(a-13:0/a-25:0); PG(16:0/16:0); PGP(a-13:0/a-25:0); Phosphate; Pyrophosphate; Water

## References
PMID 16678169, PMID 21173190, PMID 22409430, PMID 18238778, PMID 24549054, PMID 7772607, PMID 14702039, PMID 17974005